AGORA2 Helicobacter pylori Hp P 74: Propanoate metabolism
Organism: Helicobacter pylori Hp P 74
6 reactions and 8 genes.
Reactions are grouped by the subsystem they have in other AGORA2 strains.

1. Acetate Coenzyme A Ligase (ADP-Forming) (ACCOAL), EC 6.2.1.13
   ATP + CoA + Propionate → ADP + phosphate + Propanoyl-CoA  (cytoplasm)
   Genes: unknown gene and (AYS53_RS05115 or WP_001175414.1)

2. S 2 Methyl 3 oxopropanoyl CoA pyruvate carboxyltransferase (PYRCT)
   (S)-methylmalonyl-CoA(5-) + Pyruvate ⇌ Oxaloacetate + Propanoyl-CoA  (cytoplasm)
   Genes: WP_001124541.1 or AYS53_RS04930

3. Malonyl CoA pyruvate carboxytransferase (MALCOAPYRCT)
   Malonyl-CoA + Pyruvate ⇌ Acetyl-CoA + Oxaloacetate  (cytoplasm)
   Genes: WP_001124541.1 or AYS53_RS04930

4. ATP:branched-chain-fatty-acid 1-phosphotransferase (BFAPT)
   ATP + H+ + Isobutyrate, 2-Methylpropanoate ⇌ 2-Methylpropanoyl phosphate + ADP  (cytoplasm)
   Genes: WP_000909669.1

5. (S)-Methylmalonyl-CoA hydrolase (MMCOAH)
   H2O + (S)-methylmalonyl-CoA(5-) ⇌ Methylmalonate + CoA + H+  (cytoplasm)
   Genes: AYS53_RS07255

6. 3-Oxopropanoate:NADP+ oxidoreductase (decarboxylating, CoA-acetylating) (MMSAD5)
   CoA + 3-oxopropanoate + NADP+ ⇌ H+ + Malonyl-CoA + NADPH  (cytoplasm)
   Genes: WP_000860876.1 or AYS53_RS01670